Cardiolipin Biosynthesis CL(i-14:0/i-17:0/i-19:0/i-19:0) (PW477495)

Organism: Homo sapiens
Category: Metabolic

Reactions among these elements
1. Dihydroxyacetone phosphate + NADH => Glycerol 3-phosphate + NAD; catalysed by Glycerol-3-phosphate dehydrogenase [NAD(+)], cytoplasmic (GPD1)
2. Isotetradecanoyl-CoA + Glycerol 3-phosphate => Coenzyme A + LysoPA(i-14:0/0:0); catalysed by Glycerol-3-phosphate acyltransferase (GPAM)
3. LysoPA(i-14:0/0:0) + Isoheptadecanoyl-CoA => PA(i-14:0/i-17:0) + Coenzyme A; catalysed by 1-Acyl-sn-glycerol-3-phosphate acyltransferase epsilon (AGPAT5)
4. Cytidine triphosphate + PA(i-14:0/i-17:0) => Pyrophosphate + CDP-DG(i-14:0/i-17:0); catalysed by Phosphatidate cytidylyltransferase 2 (CDS2)
5. CDP-DG(i-14:0/i-17:0) + Glycerol 3-phosphate => PGP(i-14:0/i-17:0) + Cytidine monophosphate; catalysed by CDP-diacylglycerol--glycerol-3-phosphate 3-phosphatidyltransferase, mitochondrial (PGS1)

Proteins
Glycerol-3-phosphate dehydrogenase [NAD(+)], cytoplasmic (GPD1, P21695); 1-Acyl-sn-glycerol-3-phosphate acyltransferase epsilon (AGPAT5, Q9NUQ2); Phosphatidate cytidylyltransferase 2 (CDS2, O95674); CDP-diacylglycerol--glycerol-3-phosphate 3-phosphatidyltransferase, mitochondrial (PGS1, Q32NB8); Phosphatidylglycerophosphatase and protein-tyrosine phosphatase 1 (PTPMT1, Q8WUK0); Cardiolipin synthase (CRLS1, Q9UJA2); Glycerol-3-phosphate acyltransferase

Genes in the diagram
GPAM

Metabolites
CDP-DG(i-14:0/i-17:0); CDP-DG(i-19:0/i-19:0); Coenzyme A; Cytidine monophosphate; Cytidine triphosphate; Dihydroxyacetone phosphate; Glycerol 3-phosphate; Hydrogen Ion; Isoheptadecanoyl-CoA; Isotetradecanoyl-CoA; LysoPA(i-14:0/0:0); NAD; NADH; PA(i-14:0/i-17:0); PG(16:0/16:0); PGP(i-14:0/i-17:0); Phosphate; Pyrophosphate; Water

Description
Cardiolipin (CL) is an important component of the inner mitochondrial membrane where it constitutes about 20% of the total lipid composition. It is essential for the optimal function of numerous enzymes that are involved in mitochondrial energy metabolism (Wikipedia). Cardiolipin biosynthesis occurs mainly in the mitochondria, but there also exists an alternative synthesis route for CDP-diacylglycerol that takes place in the endoplasmic reticulum. This second route may supplement this pathway. All membrane-localized enzymes are coloured dark green in the image. First, dihydroxyacetone phosphate (or glycerone phosphate) from glycolysis is used by the cytosolic enzyme glycerol-3-phosphate dehydrogenase [NAD(+)] to synthesize sn-glycerol 3-phosphate. Second, the mitochondrial outer membrane enzyme glycerol-3-phosphate acyltransferase esterifies an acyl-group to the sn-1 position of sn-glycerol 3-phosphate to form 1-acyl-sn-glycerol 3-phosphate (lysophosphatidic acid or LPA). Third, the enzyme 1-acyl-sn-glycerol-3-phosphate acyltransferase converts LPA into phosphatidic acid (PA or 1,2-diacyl-sn-glycerol 3-phosphate) by esterifying an acyl-group to the sn-2 position of the glycerol backbone. PA is then transferred to the inner mitochondrial membrane to continue cardiolipin synthesis. Fourth, magnesium-dependent phosphatidate cytidylyltransferase catalyzes the conversion of PA into CDP-diacylglycerol. Fifth, CDP-diacylglycerol--glycerol-3-phosphate 3-phosphatidyltransferase synthesizes phosphatidylglycerophosphate (PGP). Sixth, phosphatidylglycerophosphatase and protein-tyrosine phosphatase dephosphorylates PGP to form phosphatidylglycerol (PG). Last, cardiolipin synthase catalyzes the synthesis of cardiolipin by transferring a phosphatidyl group from a second CDP-diacylglycerol to PG. It requires a divalent metal cation cofactor.

References
PMID 16678169, PMID 21173190, PMID 22409430, PMID 16460752